One subsystem of 267212.13 (emmamglass/ProbioticsAndWomensHealth), a genome-scale metabolic model of Neisseria bacilliformis: 12 reactions and 11 genes.
The model file names no subsystems; reactions are grouped by the subsystem or pathway that their identifiers have in BiGG, VMH, KEGG or MetaCyc, so a group may be only a fragment of its pathway.
The model names genes by KEGG entries, such as nek:CGZ77_07915. These are probably homologs, not this organism's own genes.

1. UDP-N-acetylmuramate:NADP+ oxidoreductase, EC 1.1.1.158, 1.3.1.98
   UDP-MurNAc + NADP <-> UDP-N-acetylglucosamine enolpyruvate + NADPH + H+  (cytosol)
   Genes: nek:CGZ77_07915

2. UDP-N-acetylmuramate:NADP+ oxidoreductase, EC 1.1.1.158, 1.3.1.98
   UDP-MurNAc + NAD <-> NADH + H+ + UDP-N-acetylglucosamine enolpyruvate  (cytosol)
   Genes: nek:CGZ77_07915

3. CDP-4-dehydro-3,6-dideoxy-D-glucose:NAD+ 3-oxydoreductase, EC 1.17.1.1
   CDP-4-dehydro-3,6-dideoxy-D-glucose + H2O + NAD <-> CDP-4-dehydro-6-deoxy-D-glucose + NADH + H+  (cytosol)
   Genes: nek:CGZ77_07260 or cid:P73_2174

4. CDP-4-dehydro-3,6-dideoxy-D-glucose:NADP+ 3-oxydoreductase, EC 1.17.1.1
   H2O + NADP + CDP-4-dehydro-3,6-dideoxy-D-glucose <-> NADPH + H+ + CDP-4-dehydro-6-deoxy-D-glucose  (cytosol)
   Genes: nek:CGZ77_07260 or cid:P73_2174

5. Phosphoglucosamine Mutase, EC 5.4.2.10
   D-Glucosamine phosphate <-> D-Glucosamine1-phosphate  (cytosol)
   Genes: nek:CGZ77_10685

6. Glucosamine-1-Phosphate N-Acetyltransferase, EC 2.3.1.157
   D-Glucosamine1-phosphate + Acetyl-CoA -> CoA + H+ + N-Acetyl-D-glucosamine1-phosphate  (cytosol)
   Genes: nek:CGZ77_07065 or sti:Sthe_0813

7. Udp-N-Acetylglucosamine Diphosphorylase, EC 2.7.7.23
   N-Acetyl-D-glucosamine1-phosphate + UTP <-> PPi + UDP-N-acetylglucosamine  (cytosol)
   Genes: nek:CGZ77_07065 or sti:Sthe_0813

8. UDP-N-acetyl-D-glucosamine:NAD+ 6-oxidoreductase, EC 1.1.1.136
   UDP-N-acetylglucosamine + H2O + 2 NAD <-> UDP-N-acetyl-D-glucosaminouronate + 2 NADH + 3 H+  (cytosol)
   Genes: nek:CGZ77_00965

9. Phosphoenolpyruvate:Udp-N-Acetyl-D-Glucosamine 1-Carboxyvinyl-Transferase, EC 2.5.1.7
   UDP-N-acetylglucosamine + Phosphoenolpyruvate -> UDP-N-acetylglucosamine enolpyruvate + Phosphate  (cytosol)
   Genes: mpli:E1742_16830 or nel:NELON_10870

10. Udp-N-Acetylglucosamine Hydro-Lyase (Inverting; Udp-2-Acetamido-2,6-Dideoxy-Beta-L-Arabino-Hexos-4-Ulose-Forming), EC 4.2.1.115
   UDP-N-acetylglucosamine -> UDP-2-acetamido-2,6-dideoxy-beta-L-arabino-4-hexulose + H2O  (cytosol)
   Genes: halp:DOS48_05285

11. UDP-N-acetyl-D-glucosamine 2-epimerase, EC 5.1.3.14
   UDP-N-acetylglucosamine <-> UDP-N-acetyl-D-mannosamine  (cytosol)

12. chitobiose N-acetylglucosaminohydrolase, EC 3.2.1.52
   Chitobiose + H2O <-> 2 N-Acetyl-beta-D-glucosamine  (cytosol)
   Genes: eex:EZJ17_04180

Genes: nek:CGZ77_07915, nek:CGZ77_00965, mpli:E1742_16830, nel:NELON_10870, halp:DOS48_05285, nek:CGZ77_07260, cid:P73_2174, nek:CGZ77_07065, sti:Sthe_0813, nek:CGZ77_10685, eex:EZJ17_04180

Subsystem: Amino sugar and nucleotide sugar metabolism